# Nucleotide metabolism - Serratia inhibens
KEGG pathway sply01232
Organism: Serratia inhibens (Prokaryotes > Bacteria > Enterobacteria > Serratia)
Derived from the reference map by orthology, which does not show that the pathway is active here.
Class: Pathway map

[Deoxyribonucleotide biosynthesis, ADP/GDP/CDP/UDP => dATP/dGTP/dCTP/dUTP (module M00053, complete in this genome)]
(1) ADP => dADP. dADP + Thioredoxin disulfide + H2O <=> Thioredoxin + ADP (R02017, EC 1.17.4.1). Catalysed by ribonucleoside-diphosphate reductase alpha chain: nrdA (Q5A_017295), nrdE (Q5A_019655); ribonucleoside-diphosphate reductase beta chain: nrdB (Q5A_017300), nrdF (Q5A_019660).
(2) dADP <=> dATP. ATP + dADP <=> ADP + dATP (R01137, EC 2.7.4.6). Catalysed by nucleoside-diphosphate kinase: ndk (Q5A_019110).
(3) New starting compound: GDP => dGDP. dGDP + Thioredoxin disulfide + H2O <=> GDP + Thioredoxin (R02019, EC 1.17.4.1). Catalysed by ribonucleoside-diphosphate reductase alpha chain: nrdA, nrdE; ribonucleoside-diphosphate reductase beta chain: nrdB, nrdF.
(4) dGDP <=> dGTP. ATP + dGDP <=> ADP + dGTP (R01857, EC 2.7.4.6). Catalysed by nucleoside-diphosphate kinase: ndk.
(5) New starting compound: CDP => dCDP. dCDP + Thioredoxin disulfide + H2O <=> Thioredoxin + CDP (R02024, EC 1.17.4.1). Catalysed by ribonucleoside-diphosphate reductase alpha chain: nrdA, nrdE; ribonucleoside-diphosphate reductase beta chain: nrdB, nrdF.
(6) dCDP <=> dCTP. ATP + dCDP <=> ADP + dCTP (R02326, EC 2.7.4.6). Catalysed by nucleoside-diphosphate kinase: ndk.
(7) New starting compound: UDP <=> dUDP. dUDP + Thioredoxin disulfide + H2O <=> Thioredoxin + UDP (R02018, EC 1.17.4.1). Catalysed by ribonucleoside-diphosphate reductase alpha chain: nrdA, nrdE; ribonucleoside-diphosphate reductase beta chain: nrdB, nrdF.
(8) dUDP <=> dUTP. ATP + dUDP <=> ADP + dUTP (R02331, EC 2.7.4.6). Catalysed by nucleoside-diphosphate kinase: ndk.

[Pyrimidine deoxyribonucleotide biosynthesis, UDP => dTTP (module M00938, complete in this genome)]
(1) UDP <=> dUDP. Reaction R02018 (nrdA, nrdE, nrdB, nrdF), as in step 7 of module M00053.
(2) dUDP <=> dUTP. Reaction R02331 (ndk), as in step 8 of module M00053.
(3) dUTP => dUMP. dUTP + H2O <=> dUMP + Diphosphate (R02100, EC 3.6.1.23). Catalysed by dUTP diphosphatase: dut (Q5A_025165).
(4) dUMP => dTMP. dUMP + 5,10-Methylenetetrahydrofolate <=> Dihydrofolate + dTMP (R02101, EC 2.1.1.45). Catalysed by thymidylate synthase: thyA (Q5A_020170).
(5) dTMP => dTDP. ATP + dTMP <=> ADP + dTDP (R02094, EC 2.7.4.9). Catalysed by dTMP kinase: tmk (Q5A_009475).
(6) dTDP <=> dTTP. ATP + dTDP <=> ADP + dTTP (R02093, EC 2.7.4.6). Catalysed by nucleoside-diphosphate kinase: ndk.

[Guanine ribonucleotide biosynthesis, IMP => GDP,GTP (module M00050, complete in this genome)]
(1) IMP => Xanthosine 5'-phosphate. IMP + NAD+ + H2O <=> Xanthosine 5'-phosphate + NADH + H+ (R01130, EC 1.1.1.205). Catalysed by IMP dehydrogenase: guaB (Q5A_019025).
(2) Xanthosine 5'-phosphate => GMP. ATP + Xanthosine 5'-phosphate + Ammonia <=> AMP + Diphosphate + GMP (R01230, EC 6.3.5.2). Catalysed by GMP synthase (glutamine-hydrolysing): guaA_1 (Q5A_013490), guaA_2 (Q5A_019020), ipuF (Q5A_022495). Alternatively: ATP + Xanthosine 5'-phosphate + L-Glutamine + H2O <=> AMP + Diphosphate + GMP + L-Glutamate (R01231, EC 6.3.5.2). Catalysed by GMP synthase (glutamine-hydrolysing): guaA_1, guaA_2, ipuF.
(3) GMP <=> GDP. ATP + GMP <=> ADP + GDP (R00332, EC 2.7.4.8). Catalysed by guanylate kinase: gmk (Q5A_025225).
(4) GDP <=> GTP. ATP + GDP <=> ADP + GTP (R00330, EC 2.7.4.6). Catalysed by nucleoside-diphosphate kinase: ndk.

[Pyrimidine ribonucleotide biosynthesis, UMP => UDP/UTP,CDP/CTP (module M00052, complete in this genome)]
(1) UMP <=> UDP. ATP + UMP <=> ADP + UDP (R00158, EC 2.7.4.22). Catalysed by uridylate kinase: pyrH (Q5A_019990).
(2) UDP <=> UTP. ATP + UDP <=> ADP + UTP (R00156, EC 2.7.4.6). Catalysed by nucleoside-diphosphate kinase: ndk.
(3) UTP => CTP. ATP + UTP + Ammonia <=> ADP + Orthophosphate + CTP (R00571, EC 6.3.4.2). Catalysed by CTP synthase: pyrG_1 (Q5A_003505). Alternatively: ATP + UTP + L-Glutamine + H2O <=> ADP + Orthophosphate + CTP + L-Glutamate (R00573, EC 6.3.4.2). Catalysed by CTP synthase: pyrG_1.
(4) CTP <=> CDP. ATP + CDP <=> ADP + CTP (R00570, EC 2.7.4.6). Catalysed by nucleoside-diphosphate kinase: ndk.

[Adenine ribonucleotide degradation, AMP => Urate (module M00958, complete in this genome)]
(1) AMP => IMP. Reaction R00181. No gene is listed for this step.
(2) IMP => Inosine. IMP + H2O <=> Inosine + Orthophosphate (R01126, EC 3.1.3.5, 3.1.3.-). Catalysed by 5'-nucleotidase: nagD (Q5A_006140); 5'/3'-nucleotidase: surE (Q5A_003630); 5'-nucleotidase / UDP-sugar diphosphatase: mggB (Q5A_005320); GMP/IMP 5'-nucleotidase: yrfG (Q5A_024020).
(3) From the substrate of step 1: AMP => Adenosine. AMP + H2O <=> Adenosine + Orthophosphate (R00183, EC 3.1.3.5). Catalysed by 5'-nucleotidase: nagD; 5'/3'-nucleotidase: surE; 5'-nucleotidase / UDP-sugar diphosphatase: mggB.
(4) Adenosine => Inosine. Adenosine + H2O <=> Inosine + Ammonia (R01560, EC 3.5.4.4). Catalysed by adenosine deaminase: add2 (Q5A_011565); purine-nucleoside/S-methyl-5'-thioadenosine phosphorylase / adenosine deaminase: yfiH_1 (Q5A_003925).
(5) Inosine <=> Hypoxanthine. Inosine + Orthophosphate <=> Hypoxanthine + alpha-D-Ribose 1-phosphate (R01863, EC 2.4.2.1). Catalysed by purine-nucleoside phosphorylase: xapA (Q5A_022185); purine-nucleoside phosphorylase: deoD (Q5A_002830); purine-nucleoside/S-methyl-5'-thioadenosine phosphorylase / adenosine deaminase: yfiH_1; purine/pyrimidine-nucleoside phosphorylase: Q5A_004665.
(6) Hypoxanthine => Xanthine. Hypoxanthine + NAD+ + H2O <=> Xanthine + NADH + H+ (R01768, EC 1.17.1.4). Catalysed by xanthine dehydrogenase small subunit: hcrC (Q5A_011800); xanthine dehydrogenase large subunit: xdhA (Q5A_011805).
(7) Xanthine => Urate. Xanthine + NAD+ + H2O <=> Urate + NADH + H+ (R02103, EC 1.17.1.4). Catalysed by xanthine dehydrogenase small subunit: hcrC; xanthine dehydrogenase large subunit: xdhA.

[Adenine ribonucleotide biosynthesis, IMP => ADP,ATP (module M00049, complete in this genome)]
(1) IMP => N6-(1,2-Dicarboxyethyl)-AMP. GTP + IMP + L-Aspartate <=> GDP + Orthophosphate + N6-(1,2-Dicarboxyethyl)-AMP (R01135, EC 6.3.4.4). Catalysed by adenylosuccinate synthase: purA (Q5A_001735).
(2) N6-(1,2-Dicarboxyethyl)-AMP => AMP. N6-(1,2-Dicarboxyethyl)-AMP <=> Fumarate + AMP (R01083, EC 4.3.2.2). Catalysed by adenylosuccinate lyase: purB (Q5A_010135).
(3) AMP <=> ADP. ATP + AMP <=> 2 ADP (R00127, EC 2.7.4.3). Catalysed by adenylate kinase: adk (Q5A_005295).
(4) ADP <=> ATP. ATP + NDP <=> ADP + Nucleoside triphosphate (R00331, EC 2.7.4.6). Catalysed by nucleoside-diphosphate kinase: ndk.

[Guanine ribonucleotide degradation, GMP => Urate (module M00959, complete in this genome)]
(1) GMP => Guanosine. GMP + H2O <=> Guanosine + Orthophosphate (R01227, EC 3.1.3.5, 3.1.3.-). Catalysed by 5'-nucleotidase: nagD; 5'/3'-nucleotidase: surE; 5'-nucleotidase / UDP-sugar diphosphatase: mggB; GMP/IMP 5'-nucleotidase: yrfG.
(2) Guanosine <=> Guanine. Guanosine + Orthophosphate <=> Guanine + alpha-D-Ribose 1-phosphate (R02147, EC 2.4.2.1). Catalysed by purine-nucleoside phosphorylase: xapA; purine-nucleoside phosphorylase: deoD; purine-nucleoside/S-methyl-5'-thioadenosine phosphorylase / adenosine deaminase: yfiH_1; purine/pyrimidine-nucleoside phosphorylase: Q5A_004665.
(3) Guanine => Xanthine. Guanine + H2O <=> Xanthine + Ammonia (R01676, EC 3.5.4.3). Catalysed by guanine deaminase: guaD (Q5A_011795).
(4) Xanthine => Urate. Reaction R02103 (hcrC, xdhA), as in step 7 of module M00958.

[Further reactions]
  AMP => Adenine. AMP + H2O <=> Adenine + D-Ribose 5-phosphate (R00182, EC 3.2.2.4). Catalysed by AMP nucleosidase: amn (Q5A_016350); pyrimidine/purine-5'-nucleotide nucleosidase: ygdH (Q5A_020055).
  Adenine <=> AMP. AMP + Diphosphate <=> Adenine + 5-Phospho-alpha-D-ribose 1-diphosphate (R00190, EC 2.4.2.7). Catalysed by adenine phosphoribosyltransferase: apt (Q5A_005270).
  Hypoxanthine => IMP. IMP + Diphosphate <=> Hypoxanthine + 5-Phospho-alpha-D-ribose 1-diphosphate (R01132, EC 2.4.2.8). Catalysed by hypoxanthine phosphoribosyltransferase: hpt (Q5A_021180).
  GMP => IMP. IMP + Ammonia + NADP+ <=> GMP + NADPH + H+ (R01134, EC 1.7.1.7). Catalysed by GMP reductase: guaC (Q5A_003370).
  dGTP => Deoxyguanosine. dGTP + H2O <=> Deoxyguanosine + Triphosphate (R01856, EC 3.1.5.1). Catalysed by dGTPase: dgt (Q5A_003430).
  dGMP => Deoxyguanosine. dGMP + H2O <=> Deoxyguanosine + Orthophosphate (R01968, EC 3.1.3.5, 3.1.3.89). Catalysed by 5'-nucleotidase: nagD; 5'/3'-nucleotidase: surE; 5'-deoxynucleotidase: yfbR_1 (Q5A_017520); 5'-nucleotidase / UDP-sugar diphosphatase: mggB.
  Deoxyguanosine <=> Guanine. Deoxyguanosine + Orthophosphate <=> Guanine + 2-Deoxy-D-ribose 1-phosphate (R01969, EC 2.4.2.1). Catalysed by purine-nucleoside phosphorylase: xapA; purine-nucleoside phosphorylase: deoD.
  Guanine => GMP. GMP + Diphosphate <=> Guanine + 5-Phospho-alpha-D-ribose 1-diphosphate (R01229, EC 2.4.2.22, 2.4.2.8). Catalysed by hypoxanthine phosphoribosyltransferase: hpt; xanthine phosphoribosyltransferase: gpt (Q5A_004360).
  dGMP <=> dGDP. ATP + dGMP <=> ADP + dGDP (R02090, EC 2.7.4.8). Catalysed by guanylate kinase: gmk.
  CMP => Cytosine. CMP + H2O <=> Cytosine + D-Ribose 5-phosphate (R00510, EC 3.2.2.10). Catalysed by pyrimidine/purine-5'-nucleotide nucleosidase: ygdH.
  Cytosine => Uracil. Cytosine + H2O <=> Uracil + Ammonia (R00974, EC 3.5.4.1). Catalysed by cytosine/creatinine deaminase: codA (Q5A_023920).
  Uracil => UMP. UMP + Diphosphate <=> Uracil + 5-Phospho-alpha-D-ribose 1-diphosphate (R00966, EC 2.4.2.9). Catalysed by uracil phosphoribosyltransferase: upp (Q5A_018720).
  UMP => Uridine. UMP + H2O <=> Uridine + Orthophosphate (R00963, EC 3.1.3.5). Catalysed by 5'-nucleotidase: nagD; 5'/3'-nucleotidase: surE; 5'-nucleotidase / UDP-sugar diphosphatase: mggB.
  Uridine => UMP. ATP + Uridine <=> ADP + UMP (R00964, EC 2.7.1.48). Catalysed by uridine kinase: udk (Q5A_007825).
  UMP => Uracil. UMP + H2O <=> Uracil + D-Ribose 5-phosphate (R12955, EC 3.2.2.10). Catalysed by pyrimidine/purine-5'-nucleotide nucleosidase: ygdH.
  Uridine => UMP. GTP + Uridine <=> GDP + UMP (R00968, EC 2.7.1.48). Catalysed by uridine kinase: udk.
  Uridine => Uracil. Uridine + H2O <=> Uracil + D-Ribose (R01080, EC 3.2.2.3). Catalysed by pyrimidine-specific ribonucleoside hydrolase: rihA (Q5A_006040); inosine/uridine nucleosidase: rihB (Q5A_022895).
  Uridine <=> Uracil. Uridine + Orthophosphate <=> Uracil + alpha-D-Ribose 1-phosphate (R01876, EC 2.4.2.2, 2.4.2.3). Catalysed by uridine phosphorylase: udp (Q5A_001100); purine/pyrimidine-nucleoside phosphorylase: Q5A_004665.
  CMP => Cytidine. CMP + H2O <=> Cytidine + Orthophosphate (R00511, EC 3.1.3.5). Catalysed by 5'-nucleotidase: nagD; 5'/3'-nucleotidase: surE; 5'-nucleotidase / UDP-sugar diphosphatase: mggB.
  Cytidine => CMP. ATP + Cytidine <=> ADP + CMP (R00513, EC 2.7.1.48). Catalysed by uridine kinase: udk.
  CMP <=> CDP. ATP + CMP <=> ADP + CDP (R00512, EC 2.7.4.25). Catalysed by CMP/dCMP kinase: cmk_1 (Q5A_008485).
  Cytidine => CMP. GTP + Cytidine <=> GDP + CMP (R00517, EC 2.7.1.48). Catalysed by uridine kinase: udk.
  Cytidine => Uridine. Cytidine + H2O <=> Uridine + Ammonia (R01878, EC 3.5.4.5). Catalysed by cytidine deaminase: cdd (Q5A_007780).
  Cytidine => Cytosine. Cytidine + H2O <=> Cytosine + D-Ribose (R02137, EC 3.2.2.8). Catalysed by pyrimidine-specific ribonucleoside hydrolase: rihA.
  Cytidine <=> Cytosine. Cytidine + Orthophosphate <=> Cytosine + alpha-D-Ribose 1-phosphate (R02296, EC 2.4.2.2). Catalysed by purine/pyrimidine-nucleoside phosphorylase: Q5A_004665.
  dCTP => dCMP. dCTP + H2O <=> dCMP + Diphosphate (R01668, EC 3.6.1.65). Catalysed by (d)CTP diphosphatase: nudG (Q5A_014175).
  dUMP => dUDP. ATP + dUMP <=> ADP + dUDP (R02098, EC 2.7.4.9). Catalysed by dTMP kinase: tmk.
  dUMP => Deoxyuridine. dUMP + H2O <=> Deoxyuridine + Orthophosphate (R02102, EC 3.1.3.5, 3.1.3.89). Catalysed by 5'-nucleotidase: nagD; 5'/3'-nucleotidase: surE; 5'-deoxynucleotidase: yfbR_1; 5'-nucleotidase / UDP-sugar diphosphatase: mggB.
  Deoxyuridine => dUMP. ATP + Deoxyuridine <=> ADP + dUMP (R02099, EC 2.7.1.21). Catalysed by thymidine kinase: tdk (Q5A_014105).
  dCMP => Deoxycytidine. dCMP + H2O <=> Deoxycytidine + Orthophosphate (R01664, EC 3.1.3.5, 3.1.3.89). Catalysed by 5'-nucleotidase: nagD; 5'/3'-nucleotidase: surE; 5'-deoxynucleotidase: yfbR_1; 5'-nucleotidase / UDP-sugar diphosphatase: mggB.
  dCMP <=> dCDP. ATP + dCMP <=> ADP + dCDP (R01665, EC 2.7.4.25). Catalysed by CMP/dCMP kinase: cmk_1.
  Deoxycytidine => Deoxyuridine. Deoxycytidine + H2O <=> Deoxyuridine + Ammonia (R02485, EC 3.5.4.5). Catalysed by cytidine deaminase: cdd.
  dCTP => dUTP. dCTP + H2O <=> dUTP + Ammonia (R02325, EC 3.5.4.13). Catalysed by dCTP deaminase: dcd (Q5A_007830).
  dTMP => Thymidine. dTMP + H2O <=> Thymidine + Orthophosphate (R01569, EC 3.1.3.5, 3.1.3.89). Catalysed by 5'-nucleotidase: nagD; 5'/3'-nucleotidase: surE; 5'-deoxynucleotidase: yfbR_1; 5'-nucleotidase / UDP-sugar diphosphatase: mggB.
  Thymidine => dTMP. ATP + Thymidine <=> ADP + dTMP (R01567, EC 2.7.1.21). Catalysed by thymidine kinase: tdk.
  dTMP => Thymine. dTMP + H2O <=> Thymine + 2-Deoxy-D-ribose 1-phosphate (R12956, EC 3.2.2.10). Catalysed by pyrimidine/purine-5'-nucleotide nucleosidase: ygdH.
  Thymidine <=> Thymine. Thymidine + Orthophosphate <=> Thymine + 2-Deoxy-D-ribose 1-phosphate (R01570, EC 2.4.2.2, 2.4.2.4). Catalysed by thymidine phosphorylase: deoA (Q5A_002820); purine/pyrimidine-nucleoside phosphorylase: Q5A_004665.
  dTTP => dTMP. dTTP + H2O <=> dTMP + Diphosphate (R11323, EC 3.6.1.9, 3.6.1.-). Catalysed by nucleoside triphosphate diphosphatase: mazG (Q5A_003495); nucleoside triphosphate pyrophosphatase: yhdE (Q5A_022985).
  Inosine <=> IMP. ATP + Inosine <=> ADP + IMP (R01131, EC 2.7.1.73). Catalysed by inosine kinase: gsk (Q5A_005305).
  Inosine => Hypoxanthine. Inosine + H2O <=> Hypoxanthine + D-Ribose (R01770, EC 3.2.2.2). Catalysed by inosine/uridine nucleosidase: rihB.
  Adenosine <=> Adenine. Adenosine + Orthophosphate <=> Adenine + alpha-D-Ribose 1-phosphate (R01561, EC 2.4.2.1). Catalysed by purine-nucleoside phosphorylase: xapA; purine-nucleoside phosphorylase: deoD; purine-nucleoside/S-methyl-5'-thioadenosine phosphorylase / adenosine deaminase: yfiH_1; purine/pyrimidine-nucleoside phosphorylase: Q5A_004665.
  Xanthine => Xanthosine 5'-phosphate. Xanthosine 5'-phosphate + Diphosphate <=> Xanthine + 5-Phospho-alpha-D-ribose 1-diphosphate (R02142, EC 2.4.2.22, 2.4.2.8). Catalysed by hypoxanthine phosphoribosyltransferase: hpt; xanthine phosphoribosyltransferase: gpt.
  Xanthosine 5'-phosphate => Xanthosine. Xanthosine 5'-phosphate + H2O <=> Xanthosine + Orthophosphate (R02719, EC 3.1.3.5). Catalysed by 5'-nucleotidase: nagD; 5'/3'-nucleotidase: surE; 5'-nucleotidase / UDP-sugar diphosphatase: mggB.
  Xanthosine <=> Xanthine. Xanthosine + Orthophosphate <=> Xanthine + alpha-D-Ribose 1-phosphate (R02297, EC 2.4.2.1). Catalysed by purine-nucleoside phosphorylase: xapA; purine-nucleoside phosphorylase: deoD; purine/pyrimidine-nucleoside phosphorylase: Q5A_004665.
  ATP => AMP. ATP + H2O <=> AMP + Diphosphate (R00087, EC 3.6.1.9). Catalysed by nucleoside triphosphate diphosphatase: mazG.
  ATP => dATP. ATP + Formate <=> dATP + CO2 + H2O (R11634, EC 1.1.98.6). Catalysed by ribonucleoside-triphosphate reductase (formate): nrdD (Q5A_002235).
  GTP => GMP. GTP + H2O <=> GMP + Diphosphate (R00426, EC 3.6.1.9). Catalysed by nucleoside triphosphate diphosphatase: mazG.
  GTP => dGTP. GTP + Formate <=> dGTP + CO2 + H2O (R11633, EC 1.1.98.6). Catalysed by ribonucleoside-triphosphate reductase (formate): nrdD.
  UTP => UMP. UTP + H2O <=> UMP + Diphosphate (R00662, EC 3.6.1.9, 3.6.1.-). Catalysed by nucleoside triphosphate diphosphatase: mazG; nucleoside triphosphate pyrophosphatase: yhdE; UTP pyrophosphatase: Q5A_022485.
  UTP => dUTP. UTP + Formate <=> dUTP + CO2 + H2O (R11635, EC 1.1.98.6). Catalysed by ribonucleoside-triphosphate reductase (formate): nrdD.
  CTP => CMP. CTP + H2O <=> CMP + Diphosphate (R00515, EC 3.6.1.65, 3.6.1.9, 3.6.1.-). Catalysed by nucleoside triphosphate diphosphatase: mazG; nucleoside triphosphate pyrophosphatase: yhdE; (d)CTP diphosphatase: nudG.
  CTP => dCTP. CTP + Formate <=> dCTP + CO2 + H2O (R11636, EC 1.1.98.6). Catalysed by ribonucleoside-triphosphate reductase (formate): nrdD.
  Guanosine <=> GMP. ATP + Guanosine <=> ADP + GMP (R01228, EC 2.7.1.73). Catalysed by inosine kinase: gsk.
  XTP => Xanthosine 5'-phosphate. XTP + H2O <=> Xanthosine 5'-phosphate + Diphosphate (R02720, EC 3.6.1.66). Catalysed by XTP/dITP diphosphohydrolase: rdgB (Q5A_021330).
  dIDP <=> dITP. ATP + dIDP <=> ADP + dITP (R03530, EC 2.7.4.6). Catalysed by nucleoside-diphosphate kinase: ndk.
  dITP => 2'-Deoxyinosine 5'-phosphate. dITP + H2O <=> 2'-Deoxyinosine 5'-phosphate + Diphosphate (R03531, EC 3.6.1.66). Catalysed by XTP/dITP diphosphohydrolase: rdgB.
  2'-Deoxyinosine 5'-phosphate => Deoxyinosine. 2'-Deoxyinosine 5'-phosphate + H2O <=> Deoxyinosine + Orthophosphate (R12958, EC 3.1.3.5, 3.1.3.89). Catalysed by 5'-nucleotidase: nagD; 5'/3'-nucleotidase: surE; 5'-deoxynucleotidase: yfbR_1; 5'-nucleotidase / UDP-sugar diphosphatase: mggB.
  Deoxyinosine <=> Hypoxanthine. Deoxyinosine + Orthophosphate <=> Hypoxanthine + 2-Deoxy-D-ribose 1-phosphate (R02748, EC 2.4.2.1). Catalysed by purine-nucleoside phosphorylase: xapA; purine-nucleoside phosphorylase: deoD.
  XTP => XDP. XTP + H2O <=> XDP + Orthophosphate (R12589, EC 3.6.1.73). Catalysed by inosine/xanthosine triphosphatase: yjjX (Q5A_002900).
  ITP => IDP. ITP + H2O <=> IDP + Orthophosphate (R00719, EC 3.6.1.73). Catalysed by inosine/xanthosine triphosphatase: yjjX.
  IDP <=> ITP. ATP + IDP <=> ADP + ITP (R00722, EC 2.7.4.6). Catalysed by nucleoside-diphosphate kinase: ndk.
  dAMP <=> dADP. ATP + dAMP <=> ADP + dADP (R01547, EC 2.7.4.3). Catalysed by adenylate kinase: adk.
  dAMP => Deoxyadenosine. dAMP + H2O <=> Deoxyadenosine + Orthophosphate (R02088, EC 3.1.3.5, 3.1.3.89). Catalysed by 5'-nucleotidase: nagD; 5'/3'-nucleotidase: surE; 5'-deoxynucleotidase: yfbR_1; 5'-nucleotidase / UDP-sugar diphosphatase: mggB.
  Deoxyadenosine => Deoxyinosine. Deoxyadenosine + H2O <=> Deoxyinosine + Ammonia (R02556, EC 3.5.4.4). Catalysed by adenosine deaminase: add2.
  Deoxyadenosine <=> Adenine. Deoxyadenosine + Orthophosphate <=> Adenine + 2-Deoxy-D-ribose 1-phosphate (R02557, EC 2.4.2.1). Catalysed by purine-nucleoside phosphorylase: xapA; purine-nucleoside phosphorylase: deoD.

[Modules complete in this genome]
  Adenine ribonucleotide biosynthesis, IMP => ADP,ATP (M00049)
  Guanine ribonucleotide biosynthesis, IMP => GDP,GTP (M00050)
  Pyrimidine ribonucleotide biosynthesis, UMP => UDP/UTP,CDP/CTP (M00052)
  Deoxyribonucleotide biosynthesis, ADP/GDP/CDP/UDP => dATP/dGTP/dCTP/dUTP (M00053)
  Pyrimidine deoxyribonucleotide biosynthesis, UDP => dTTP (M00938)
  Guanine ribonucleotide degradation, GMP => Urate (M00959)
  Adenine ribonucleotide degradation, AMP => Urate (M00958)
